# Cardiolipin Biosynthesis CL(18:1(9Z)/18:2(9Z,12Z)/18:3(6Z,9Z,12Z)/18:3(6Z,9Z,12Z)) (SMP0084876, PW085894)

Organism: Caenorhabditis elegans
Category: Metabolic

## Reactions
1. NADH + Dihydroxyacetone phosphate + Hydrogen Ion => NAD + Glycerol 3-phosphate; catalysed by Glycerol-3-phosphate dehydrogenase [NAD(+)], cytoplasmic (gpdh-2)
2. Oleoyl-CoA + Glycerol 3-phosphate => Coenzyme A + LPA(18:1(9Z)/0:0); catalysed by Probable glycerol-3-phosphate acyltransferase, mitochondrial (acl-6)
3. Linoleoyl-CoA + LPA(18:1(9Z)/0:0) => Coenzyme A + PA(18:1(9Z)/18:2(9Z,12Z)); catalysed by Putative 1-acyl-sn-glycerol-3-phosphate acyltransferase acl-1 (acl-1)
4. Transport: PA(18:1(9Z)/18:2(9Z,12Z)) [Mitochondrial Outer Membrane] => PA(18:1(9Z)/18:2(9Z,12Z)) [Mitochondrial Inner Membrane]
5. Cytidine triphosphate + PA(18:1(9Z)/18:2(9Z,12Z)) => CDP-DG(18:1(9Z)/18:2(9Z,12Z)) + Pyrophosphate; catalysed by Phosphatidate cytidylyltransferase (cdgs-1); EC 2.7.7.41
6. CDP-DG(18:1(9Z)/18:2(9Z,12Z)) + Glycerol 3-phosphate => Cytidine monophosphate + PGP(18:1(9Z)/18:2(9Z,12Z)); catalysed by CDP-diacylglycerol--glycerol-3-phosphate 3-phosphatidyltransferase (pgs-1); EC 2.7.8.5
7. Water + PGP(18:1(9Z)/18:2(9Z,12Z)) => PG(18:1(9Z)/18:2(9Z,12Z)) + Phosphate; catalysed by Uncharacterized protein (F13D11.3)
8. CDP-DG(18:3(6Z,9Z,12Z)/18:3(6Z,9Z,12Z)) + PG(18:1(9Z)/18:2(9Z,12Z)) => Cytidine monophosphate + CL(18:1(9Z)/18:2(9Z,12Z)/18:3(6Z,9Z,12Z)/18:3(6Z,9Z,12Z)); catalysed by Probable cardiolipin synthase (CMP-forming) (crls-1)

## Linked pathways
Glycolysis via Dihydroxyacetone phosphate

## Proteins
Probable glycerol-3-phosphate dehydrogenase 2 (gpdh-2, P34517); Probable cardiolipin synthase (CMP-forming) (crls-1, O01916); Uncharacterized protein (F13D11.3, Q19388); CDP-diacylglycerol--glycerol-3-phosphate 3-phosphatidyltransferase (pgs-1, Q9BL79); Phosphatidate cytidylyltransferase (cdgs-1, P53439); Putative 1-acyl-sn-glycerol-3-phosphate acyltransferase acl-1 (acl-1, Q93841); Probable glycerol-3-phosphate acyltransferase, mitochondrial (acl-6, Q22949)

## Metabolites
CDP-DG(18:1(9Z)/18:2(9Z,12Z)); CDP-DG(18:3(6Z,9Z,12Z)/18:3(6Z,9Z,12Z)); CL(18:1(9Z)/18:2(9Z,12Z)/18:3(6Z,9Z,12Z)/18:3(6Z,9Z,12Z)); Coenzyme A; Cytidine monophosphate; Cytidine triphosphate; Dihydroxyacetone phosphate; Glycerol 3-phosphate; Hydrogen Ion; LPA(18:1(9Z)/0:0); Linoleoyl-CoA; NAD; NADH; Oleoyl-CoA; PA(18:1(9Z)/18:2(9Z,12Z)); PG(18:1(9Z)/18:2(9Z,12Z)); PGP(18:1(9Z)/18:2(9Z,12Z)); Phosphate; Pyrophosphate; Water

## Description
Cardiolipin (CL) is an important component of the inner mitochondrial membrane where it constitutes about 20% of the total lipid composition. It is essential for the optimal function of numerous enzymes that are involved in mitochondrial energy metabolism (Wikipedia). Cardiolipin biosynthesis occurs mainly in the mitochondria, but there also exists an alternative synthesis route for CDP-diacylglycerol that takes place in the endoplasmic reticulum. This second route may supplement this pathway. All membrane-localized enzymes are coloured dark green in the image. First, dihydroxyacetone phosphate (or glycerone phosphate) from glycolysis is used by the cytosolic enzyme glycerol-3-phosphate dehydrogenase [NAD(+)] to synthesize sn-glycerol 3-phosphate. Second, the mitochondrial outer membrane enzyme glycerol-3-phosphate acyltransferase esterifies an acyl-group to the sn-1 position of sn-glycerol 3-phosphate to form 1-acyl-sn-glycerol 3-phosphate (lysophosphatidic acid or LPA). Third, the enzyme 1-acyl-sn-glycerol-3-phosphate acyltransferase converts LPA into phosphatidic acid (PA or 1,2-diacyl-sn-glycerol 3-phosphate) by esterifying an acyl-group to the sn-2 position of the glycerol backbone. PA is then transferred to the inner mitochondrial membrane to continue cardiolipin synthesis. Fourth, magnesium-dependent phosphatidate cytidylyltransferase catalyzes the conversion of PA into CDP-diacylglycerol. Fifth, CDP-diacylglycerol--glycerol-3-phosphate 3-phosphatidyltransferase synthesizes phosphatidylglycerophosphate (PGP). Sixth, phosphatidylglycerophosphatase and protein-tyrosine phosphatase dephosphorylates PGP to form phosphatidylglycerol (PG). Last, cardiolipin synthase catalyzes the synthesis of cardiolipin by transferring a phosphatidyl group from a second CDP-diacylglycerol to PG.